One subsystem of SRR9205656.asm1 (Gibbons-Lab/2021_microbiome_course_data), a genome-scale metabolic model of an organism or community that the file does not name: 12 reactions and 9 genes.
The model file names no subsystems; reactions are grouped by the subsystem or pathway that their identifiers have in BiGG, VMH, KEGG or MetaCyc, so a group may be only a fragment of its pathway.

1. Beta-glucosidase, EC 3.2.1.21, 3.2.1.74
   Cellobiose + H2O <-> 2 D-Glucose  (cytosol)
   Genes: k141_107_111 or k141_88_170
   KEGG R00306, R06104; MetaNetX MNXR96241

2. Maltose 6  phosphate glucosidase, EC 3.2.1.122
   H2O + Maltose 6'-phosphate <-> D-Glucose 6-phosphate + D-Glucose  (cytosol)
   Rhea 20421, 20422; KEGG R00838, R06115; MetaNetX MNXR101336

3. Beta-glucoside kinase
   ATP + Cellobiose + H2O -> ADP + D-Glucose 6-phosphate + D-Glucose + H+  (cytosol)
   Genes: k141_45_7
   MetaNetX MNXR96243

4. Glycogen synthase  ADPGlc   4 units
   4 ADPglucose -> 4 ADP + Glycogen 4 units linear glucan + 4 H+  (cytosol)

5. 1 4 alpha glucan branching enzyme  glyg4n   bglyg4n
   Glycogen 4 units linear glucan -> Branching glycogen 4 units  (cytosol)

6. Glycogen debranching enzyme  bglyg4n   glyg4n
   Branching glycogen 4 units -> Glycogen 4 units linear glucan  (cytosol)
   Genes: k141_104_9

7. Isoamylase
   Branching glycogen 4 units + H2O -> Maltotetraose  (cytosol)
   Genes: k141_104_9

8. RXN-12960
   ATP + Maltose <-> ADP + H+ + Alpha-maltose 1-phosphate  (cytosol)
   Genes: k141_26_2

9. Maltosyltransferase  4 units specific
   2 Alpha-maltose 1-phosphate -> Glycogen 4 units linear glucan + 2 Phosphate  (cytosol)

10. Alpha glucosidase, EC 3.2.1.20
   H2O + Maltose -> 2 D-Glucose  (cytosol)
   Genes: k141_107_127 or k141_114_5
   KEGG R00028; MetaNetX MNXR101350

11. MNXR86162
   Maltose + Phosphate -> H2O + Maltose 6'-phosphate  (cytosol)
   Genes: k141_81_118

12. PGMT_2
   Beta D Glucose 1 phosphate -> D-Glucose 6-phosphate  (cytosol)
   Genes: k141_116_292

Genes: k141_107_111, k141_88_170, k141_45_7, k141_104_9, k141_26_2, k141_107_127, k141_114_5, k141_81_118, k141_116_292

Subsystem: Starch and sucrose metabolism